Tyrosine metabolism in Blautia nov ERR2230116
Subsystem of AGORA2 Blautia nov ERR2230116, a genome-scale metabolic model of Blautia nov ERR2230116, version 2.01. It holds 3 reactions and 7 genes.

1. prephenate dehydrogenase (PPND), EC 1.3.1.12
   NAD+ + Prephenate => 3-(4-hydroxyphenyl)pyruvate + CO2 + NADH  (cytosol)
   Genes: ERR2230116.contigs.RAST.CDS.3407
   MetaNetX MNXR4402

2. Tyrosine Transaminase (TYRTA), EC 2.6.1.1, 2.6.1.5, 2.6.1.57, 2.6.1.9
   2-Oxoglutarate + L-tyrosine <=> 3-(4-hydroxyphenyl)pyruvate + L-glutamate  (cytosol)
   Genes: (ERR2230116.contigs.RAST.CDS.2911 or ERR2230116.contigs.RAST.CDS.1959 or ERR2230116.contigs.RAST.CDS.2756 or ERR2230116.contigs.RAST.CDS.694 or ERR2230116.contigs.RAST.CDS.2408) or ERR2230116.contigs.RAST.CDS.1959 or (unknown gene and ERR2230116.contigs.RAST.CDS.734)
   KEGG R00734; MetaNetX MNXR105000

3. PrephenateNADP+ oxidoreductase(decarboxylating) (PPND2), EC 1.3.1.13
   NADP+ + Prephenate => 3-(4-hydroxyphenyl)pyruvate + CO2 + NADPH  (cytosol)
   Genes: ERR2230116.contigs.RAST.CDS.3407
   MetaNetX MNXR4403